Transport, extracellular in Kocuria rhizophila DC2201
Subsystem of AGORA 1.03 Kocuria rhizophila DC2201, a genome-scale metabolic model of Kocuria rhizophila DC2201. It holds 146 reactions and 72 genes.

1. S-Propane-1,2-diol facilitated transport
   (S)-propane-1,2-diol [extracellular space] ⇌ (S)-propane-1,2-diol [cytosol]

2. meso-2,6-Diaminoheptanedioate transport via proton symport, reversible
   meso-2,6-Diaminoheptanedioate [extracellular space] + H+ [extracellular space] ⇌ meso-2,6-Diaminoheptanedioate [cytosol] + H+ [cytosol]

3. 3-Methyl-2-oxopentanoate transport via proton symport reversible
   3-methyl-2-oxopentanoate [extracellular space] + H+ [extracellular space] ⇌ 3-methyl-2-oxopentanoate [cytosol] + H+ [cytosol]

4. 4-aminobenzoic acid transport via proton symport
   4-Aminobenzoate [extracellular space] + H+ [extracellular space] → 4-Aminobenzoate [cytosol] + H+ [cytosol]

5. Transport of 4-Aminobutyrate  via Proton Symport, Reversible
   4-Aminobutanoate [extracellular space] + H+ [extracellular space] ⇌ 4-Aminobutanoate [cytosol] + H+ [cytosol]
   Genes: g.1142.peg.1713

6. Acetoacetate Transport via Proton Symport
   acetoacetate [extracellular space] + H+ [extracellular space] ⇌ acetoacetate [cytosol] + H+ [cytosol]
   Genes: g.1142.peg.1355

7. Acetaldehyde Reversible Transport
   acetaldehyde [extracellular space] ⇌ acetaldehyde [cytosol]

8. acgam[c] transport via proton symport
   N-acetyl-D-glucosamine [extracellular space] + H+ [extracellular space] ⇌ N-acetyl-D-glucosamine [cytosol] + H+ [cytosol]

9. N-Acetyl-D-glucosamine transport via PEP:Pyr PTS
   N-acetyl-D-glucosamine [extracellular space] + Phosphoenolpyruvate [cytosol] → N-acetyl-D-glucosamine 6-phosphate(2-) [cytosol] + pyruvate [cytosol]
   Genes: unknown genes and g.1142.peg.45 and g.1142.peg.315

10. acetate transporter
   acetate [extracellular space] ⇌ acetate [cytosol]

11. 2-oxoglutarate reversible transport via symport
   2-Oxoglutarate [extracellular space] + H+ [extracellular space] ⇌ 2-Oxoglutarate [cytosol] + H+ [cytosol]
   Genes: g.1142.peg.2043

12. L-alanyl-L-aspartate transport via ABC system
   L-alanyl-L-aspartate [extracellular space] + ATP [cytosol] + H2O [cytosol] → ADP [cytosol] + L-alanyl-L-aspartate [cytosol] + H+ [cytosol] + phosphate [cytosol]
   Genes: (g.1142.peg.1802 or g.1142.peg.2273) or g.1142.peg.1894 or (g.1142.peg.1389 or g.1142.peg.2137) or (g.1142.peg.2129 or g.1142.peg.1776)

13. L-alanyl-L-glutamine transport via ABC system
   L-alanyl-L-glutamine [extracellular space] + ATP [cytosol] + H2O [cytosol] → ADP [cytosol] + L-alanyl-L-glutamine [cytosol] + H+ [cytosol] + phosphate [cytosol]
   Genes: (g.1142.peg.2273 or g.1142.peg.1802) or g.1142.peg.1894 or (g.1142.peg.2137 or g.1142.peg.1389) or (g.1142.peg.1776 or g.1142.peg.2129)

14. L-alanyl-L-glutamate transport via ABC system
   L-alanyl-L-glutamate [extracellular space] + ATP [cytosol] + H2O [cytosol] → ADP [cytosol] + L-alanyl-L-glutamate [cytosol] + H+ [cytosol] + phosphate [cytosol]
   Genes: (g.1142.peg.2273 or g.1142.peg.1802) or g.1142.peg.1894 or (g.1142.peg.1389 or g.1142.peg.2137) or (g.1142.peg.2129 or g.1142.peg.1776)

15. L-alanylglycine transport via ABC system
   L-alanylglycine [extracellular space] + ATP [cytosol] + H2O [cytosol] → ADP [cytosol] + L-alanylglycine [cytosol] + H+ [cytosol] + phosphate [cytosol]
   Genes: (g.1142.peg.2273 or g.1142.peg.1802) or g.1142.peg.1894 or (g.1142.peg.1389 or g.1142.peg.2137) or (g.1142.peg.1776 or g.1142.peg.2129)

16. L-alanyl-L-histidine transport via ABC system
   L-alanyl-L-histidine [extracellular space] + ATP [cytosol] + H2O [cytosol] → ADP [cytosol] + L-alanyl-L-histidine [cytosol] + H+ [cytosol] + phosphate [cytosol]
   Genes: (g.1142.peg.2273 or g.1142.peg.1802) or g.1142.peg.1894 or (g.1142.peg.1389 or g.1142.peg.2137) or (g.1142.peg.1776 or g.1142.peg.2129)

17. L-alanyl-L-leucine transport via ABC system
   L-alanyl-L-leucine [extracellular space] + ATP [cytosol] + H2O [cytosol] → ADP [cytosol] + L-alanyl-L-leucine [cytosol] + H+ [cytosol] + phosphate [cytosol]
   Genes: (g.1142.peg.1802 or g.1142.peg.2273) or g.1142.peg.1894 or (g.1142.peg.1389 or g.1142.peg.2137) or (g.1142.peg.2129 or g.1142.peg.1776)

18. L-alanyl-L-threonine transport via ABC system
   L-alanyl-L-threonine [extracellular space] + ATP [cytosol] + H2O [cytosol] → ADP [cytosol] + L-alanyl-L-threonine [cytosol] + H+ [cytosol] + phosphate [cytosol]
   Genes: (g.1142.peg.1802 or g.1142.peg.2273) or g.1142.peg.1894 or (g.1142.peg.1389 or g.1142.peg.2137) or (g.1142.peg.2129 or g.1142.peg.1776)

19. L-Alanine Reversible Transport via Proton Symport
   L-alanine [extracellular space] + H+ [extracellular space] ⇌ L-alanine [cytosol] + H+ [cytosol]

20. D-arabinose reversible transport
   D-Arabinose [extracellular space] ⇌ D-Arabinose [cytosol]
   Genes: unknown gene

21. arbutin transport via PEP:Pyr PTS
   Arbutin [extracellular space] + Phosphoenolpyruvate [cytosol] → Arbutin 6-phosphate [cytosol] + pyruvate [cytosol]
   Genes: g.1142.peg.315 and g.1142.peg.45 and unknown genes

22. L-arabinose transport via ABC system, EC 3.6.3.17
   L-arabinose [extracellular space] + ATP [cytosol] + H2O [cytosol] → ADP [cytosol] + L-arabinose [cytosol] + H+ [cytosol] + phosphate [cytosol]

23. L-asparagine reversible transport via proton symport
   L-asparagine [extracellular space] + H+ [extracellular space] ⇌ L-asparagine [cytosol] + H+ [cytosol]

24. L-aspartate reversible transport via proton symport
   L-aspartate(1-) [extracellular space] + H+ [extracellular space] ⇌ L-aspartate(1-) [cytosol] + H+ [cytosol]

25. Biotin transport via ABC system
   ATP [cytosol] + Biotin [extracellular space] + H2O [cytosol] → ADP [cytosol] + Biotin [cytosol] + H+ [cytosol] + phosphate [cytosol]
   Genes: g.1142.peg.984

26. Butyrate transport via proton symport
   butyrate [extracellular space] + H+ [extracellular space] → butyrate [cytosol] + H+ [cytosol]
   Genes: g.1142.peg.1355

27. Calcium transport via proton antiport, irreversible
   calcium(2+) [extracellular space] + H+ [cytosol] → calcium(2+) [cytosol] + H+ [extracellular space]
   Genes: unknown gene

28. cadmium transport out via ABC system, EC 3.6.3.3, 3.6.3.46
   ATP [cytosol] + Cadmium [cytosol] + H2O [cytosol] → ADP [cytosol] + Cadmium [extracellular space] + H+ [cytosol] + phosphate [cytosol]
   Genes: g.1142.peg.523

29. cadmium transport out via antiport, reversible
   Cadmium [cytosol] + H+ [extracellular space] + potassium [extracellular space] ⇌ Cadmium [extracellular space] + H+ [cytosol] + potassium [cytosol]
   Genes: g.1142.peg.2260

30. potassium transport via uniport reversible (facilitated diffusion)
   potassium [extracellular space] ⇌ potassium [cytosol]
   Genes: g.1142.peg.2238

31. potassium proton antiporter irreversible
   H+ [extracellular space] + potassium [cytosol] → H+ [cytosol] + potassium [extracellular space]
   Genes: (g.1142.peg.1074 or g.1142.peg.454) or (g.1142.peg.1791 or g.1142.peg.55 or g.1142.peg.556 or g.1142.peg.794)

32. Zinc transport out via antiport
   H+ [extracellular space] + potassium [extracellular space] + Zinc [cytosol] ⇌ H+ [cytosol] + potassium [cytosol] + Zinc [extracellular space]
   Genes: g.1142.peg.2260

33. zinc transport via ABC system, EC 3.6.3.5
   ATP [cytosol] + H2O [cytosol] + Zinc [extracellular space] → ADP [cytosol] + H+ [cytosol] + phosphate [cytosol] + Zinc [cytosol]
   Genes: g.1142.peg.2053 and g.1142.peg.2277 and g.1142.peg.2229

34. L-cysteinylglycine transport via ABC system
   ATP [cytosol] + L-cysteinylglycine [extracellular space] + H2O [cytosol] → ADP [cytosol] + L-cysteinylglycine [cytosol] + H+ [cytosol] + phosphate [cytosol]
   Genes: (g.1142.peg.2273 or g.1142.peg.1802) or g.1142.peg.1894 or (g.1142.peg.2137 or g.1142.peg.1389) or (g.1142.peg.1776 or g.1142.peg.2129)

35. choline transport via proton symport, reversible
   Choline [extracellular space] + H+ [extracellular space] ⇌ Choline [cytosol] + H+ [cytosol]
   Genes: g.1142.peg.123 or g.1142.peg.1913

36. CO2 Transporter via Diffusion
   CO2 [extracellular space] ⇌ CO2 [cytosol]
   Genes: unknown gene

37. cobalt transport in/out via permease (no H+)
   Co2+ [cytosol] ⇌ Co2+ [extracellular space]
   Genes: g.1142.peg.2224

38. L-cysteine reversible transport via proton symport
   L-cysteine [extracellular space] + H+ [extracellular space] ⇌ L-cysteine [cytosol] + H+ [cytosol]

39. D-Alanine Transport via Proton Symport
   D-alanine [extracellular space] + H+ [extracellular space] ⇌ D-alanine [cytosol] + H+ [cytosol]
   Genes: g.1142.peg.1279 or (unknown gene and g.1142.peg.1279)

40. deoxycytidine transport in via proton symport reversible
   Deoxycytidine [extracellular space] + H+ [extracellular space] ⇌ Deoxycytidine [cytosol] + H+ [cytosol]

41. d_Serine transport via proton symport
   H+ [extracellular space] + D-serine [extracellular space] ⇌ H+ [cytosol] + D-serine [cytosol]
   Genes: g.1142.peg.1279

42. iron (II) transport via ABC system
   ATP [cytosol] + Fe2+ [extracellular space] + H2O [cytosol] → ADP [cytosol] + Fe2+ [cytosol] + H+ [cytosol] + phosphate [cytosol]

43. Fe2 NAD oxidoreductase
   2 Fe2+ + H+ + NAD+ ⇌ 2 Fe3+ + NADH  (cytosol)
   Genes: g.1142.peg.1864

44. iron (III) transport via ABC system, EC 3.6.3.30
   ATP [cytosol] + Fe3+ [extracellular space] + H2O [cytosol] → ADP [cytosol] + Fe3+ [cytosol] + H+ [cytosol] + phosphate [cytosol]
   Genes: unknown gene

45. iron III transport
   Fe3+ [extracellular space] → Fe3+ [cytosol]
   Genes: g.1142.peg.927 and g.1142.peg.337

46. Folate transport via proton simport
   Folate [extracellular space] + H+ [extracellular space] ⇌ Folate [cytosol] + H+ [cytosol]
   Genes: unknown gene

47. formate transport in via proton symport
   Formate [extracellular space] + H+ [extracellular space] ⇌ Formate [cytosol] + H+ [cytosol]
   Genes: g.1142.peg.1161

48. D-fructose transport via PEP:Pyr PTS
   D-Fructose [extracellular space] + Phosphoenolpyruvate [cytosol] → D-Fructose 1-phosphate [cytosol] + pyruvate [cytosol]
   Genes: g.1142.peg.641 and g.1142.peg.315 and g.1142.peg.641 and g.1142.peg.45 and g.1142.peg.641

49. L-fucose transport via proton symport (2 per proton)
   2 L-fucose [extracellular space] + H+ [extracellular space] ⇌ 2 L-fucose [cytosol] + H+ [cytosol]

50. Galactitol transport via PEP:Pyr PTS
   galactitol [extracellular space] + Phosphoenolpyruvate [cytosol] → Galactitol 1-phosphate [cytosol] + pyruvate [cytosol]
   Genes: unknown genes and g.1142.peg.45 and unknown gene and g.1142.peg.315

51. D-glucosamine transport via PEP:Pyr PTS
   D-Glucosamine [extracellular space] + Phosphoenolpyruvate [cytosol] → D-Glucosamine 6-phosphate [cytosol] + pyruvate [cytosol]
   Genes: g.1142.peg.315 and g.1142.peg.45

52. Glycoaldehydye reversible transport
   glycolaldehyde [extracellular space] ⇌ glycolaldehyde [cytosol]

53. D-glucose transport via ABC system, EC 3.6.3.17
   ATP [cytosol] + D-glucose [extracellular space] + H2O [cytosol] → ADP [cytosol] + D-glucose [cytosol] + H+ [cytosol] + phosphate [cytosol]

54. D-glucose transport via PEP:Pyr PTS
   D-glucose [extracellular space] + Phosphoenolpyruvate [cytosol] → D-Glucose 6-phosphate [cytosol] + pyruvate [cytosol]
   Genes: g.1142.peg.45 and unknown genes and g.1142.peg.315 and unknown gene

55. D-glucose transport in via proton symport
   D-glucose [extracellular space] + H+ [extracellular space] → D-glucose [cytosol] + H+ [cytosol]
   Genes: g.1142.peg.1162

56. L-glutamine reversible transport via proton symport
   L-glutamine [extracellular space] + H+ [extracellular space] ⇌ L-glutamine [cytosol] + H+ [cytosol]

57. L-glutamate transport via proton symport, reversible
   L-glutamate(1-) [extracellular space] + H+ [extracellular space] ⇌ L-glutamate(1-) [cytosol] + H+ [cytosol]
   Genes: g.1142.peg.60

58. Glycyl-L-asparagine transport via ABC system
   ATP [cytosol] + Glycyl-L-asparagine [extracellular space] + H2O [cytosol] → ADP [cytosol] + Glycyl-L-asparagine [cytosol] + H+ [cytosol] + phosphate [cytosol]
   Genes: (g.1142.peg.1802 or g.1142.peg.2273) or g.1142.peg.1894 or (g.1142.peg.1389 or g.1142.peg.2137) or (g.1142.peg.1776 or g.1142.peg.2129)

59. Glycyl-L-aspartate transport via ABC system
   ATP [cytosol] + Glycyl-L-aspartate [extracellular space] + H2O [cytosol] → ADP [cytosol] + Glycyl-L-aspartate [cytosol] + H+ [cytosol] + phosphate [cytosol]
   Genes: (g.1142.peg.2273 or g.1142.peg.1802) or g.1142.peg.1894 or (g.1142.peg.2137 or g.1142.peg.1389) or (g.1142.peg.2129 or g.1142.peg.1776)

60. Glycine betaine transport via ABC system
   ATP [cytosol] + glycine betaine [extracellular space] + H2O [cytosol] → ADP [cytosol] + glycine betaine [cytosol] + H+ [cytosol] + phosphate [cytosol]
   Genes: g.1142.peg.1906

61. glycerol-3-phosphate transport in via proton symport
   Glycerol 3-phosphate [extracellular space] + H+ [extracellular space] ⇌ Glycerol 3-phosphate [cytosol] + H+ [cytosol]
   Genes: g.1142.peg.1122

62. Gly-Cys ABC transporter
   ATP [cytosol] + Gly-Cys [extracellular space] + H2O [cytosol] → ADP [cytosol] + Gly-Cys [cytosol] + H+ [cytosol] + phosphate [cytosol]
   Genes: (g.1142.peg.2273 or g.1142.peg.1802) or g.1142.peg.1894 or (g.1142.peg.2137 or g.1142.peg.1389) or (g.1142.peg.2129 or g.1142.peg.1776)

63. Glycerol Transport via Channel
   Glycerol [cytosol] ⇌ Glycerol [extracellular space]
   Genes: g.1142.peg.419

64. Glycyl-L-glutamine transport via ABC system
   ATP [cytosol] + Glycyl-L-glutamine [extracellular space] + H2O [cytosol] → ADP [cytosol] + Glycyl-L-glutamine [cytosol] + H+ [cytosol] + phosphate [cytosol]
   Genes: (g.1142.peg.1802 or g.1142.peg.2273) or g.1142.peg.1894 or (g.1142.peg.2137 or g.1142.peg.1389) or (g.1142.peg.1776 or g.1142.peg.2129)

65. Glycyl-L-glutamate transport via ABC system
   ATP [cytosol] + Glycyl-L-glutamate [extracellular space] + H2O [cytosol] → ADP [cytosol] + Glycyl-L-glutamate [cytosol] + H+ [cytosol] + phosphate [cytosol]
   Genes: (g.1142.peg.1802 or g.1142.peg.2273) or g.1142.peg.1894 or (g.1142.peg.2137 or g.1142.peg.1389) or (g.1142.peg.1776 or g.1142.peg.2129)

66. Transport of Glycylleucine by the Apical Pept1 Amino Acid Transporters
   Glycylleucine [extracellular space] + H+ [extracellular space] → Glycylleucine [cytosol] + H+ [cytosol]
   Genes: (g.1142.peg.1802 or g.1142.peg.2273) or g.1142.peg.1894 or (g.1142.peg.2137 or g.1142.peg.1389) or (g.1142.peg.2129 or g.1142.peg.1776)

67. Glycyl-L-methionine transport via ABC system
   ATP [cytosol] + Glycyl-L-methionine [extracellular space] + H2O [cytosol] → ADP [cytosol] + Glycyl-L-methionine [cytosol] + H+ [cytosol] + phosphate [cytosol]
   Genes: (g.1142.peg.2273 or g.1142.peg.1802) or g.1142.peg.1894 or (g.1142.peg.1389 or g.1142.peg.2137) or (g.1142.peg.2129 or g.1142.peg.1776)

68. Glycyl-L-phenylalanine transport via ABC system
   ATP [cytosol] + Glycylphenylalanine [extracellular space] + H2O [cytosol] → ADP [cytosol] + Glycylphenylalanine [cytosol] + H+ [cytosol] + phosphate [cytosol]
   Genes: (g.1142.peg.2273 or g.1142.peg.1802) or g.1142.peg.1894 or (g.1142.peg.1389 or g.1142.peg.2137) or (g.1142.peg.1776 or g.1142.peg.2129)

69. Glycyl-L-proline transport via ABC system
   ATP [cytosol] + Glycylproline [extracellular space] + H2O [cytosol] → ADP [cytosol] + Glycylproline [cytosol] + H+ [cytosol] + phosphate [cytosol]
   Genes: (g.1142.peg.1802 or g.1142.peg.2273) or g.1142.peg.1894 or (g.1142.peg.1389 or g.1142.peg.2137) or (g.1142.peg.2129 or g.1142.peg.1776)

70. Glycyl-L-tyrosine transport via ABC system
   ATP [cytosol] + Glycyl-L-tyrosine [extracellular space] + H2O [cytosol] → ADP [cytosol] + Glycyl-L-tyrosine [cytosol] + H+ [cytosol] + phosphate [cytosol]
   Genes: (g.1142.peg.2273 or g.1142.peg.1802) or g.1142.peg.1894 or (g.1142.peg.2137 or g.1142.peg.1389) or (g.1142.peg.2129 or g.1142.peg.1776)

71. Glycine Reversible Transport via Proton Symport
   Glycine [extracellular space] + H+ [extracellular space] ⇌ Glycine [cytosol] + H+ [cytosol]
   Genes: g.1142.peg.1279

72. glutathione transport
   Reduced glutathione [extracellular space] → Reduced glutathione [cytosol]

73. guanine transport in via proton symport
   Guanine [extracellular space] + H+ [extracellular space] → Guanine [cytosol] + H+ [cytosol]

74. H2O Transport via Diffusion
   H2O [extracellular space] ⇌ H2O [cytosol]
   Genes: unknown gene

75. h2s transport (diffusion)
   Hydrogen sulfide [extracellular space] ⇌ Hydrogen sulfide [cytosol]

76. Heme transport via ABC system, EC 3.6.3.41
   ATP [cytosol] + H2O [cytosol] + Protoheme [extracellular space] → ADP [cytosol] + H+ [cytosol] + Protoheme [cytosol] + phosphate [cytosol]

77. Mercury (Hg+2) ABC transporter
   ATP [cytosol] + H2O [cytosol] + Hg2+ [cytosol] → ADP [cytosol] + H+ [cytosol] + Hg2+ [extracellular space] + phosphate [cytosol]
   Genes: g.1142.peg.523

78. L-histidine reversible transport via proton symport
   H+ [extracellular space] + L-histidine [extracellular space] ⇌ H+ [cytosol] + L-histidine [cytosol]

79. Hypoxanthine Transport
   Hypoxanthine [extracellular space] ⇌ Hypoxanthine [cytosol]
   Genes: g.1142.peg.851

80. Transport of Inositol via Proton Symport
   H+ [extracellular space] + myo-inositol [extracellular space] ⇌ H+ [cytosol] + myo-inositol [cytosol]
   Genes: g.1142.peg.543

81. L-leucine reversible transport via proton symport
   H+ [extracellular space] + L-leucine [extracellular space] ⇌ H+ [cytosol] + L-leucine [cytosol]

82. L-lysine reversible transport via proton symport
   H+ [extracellular space] + L-lysinium(1+) [extracellular space] ⇌ H+ [cytosol] + L-lysinium(1+) [cytosol]
   Genes: g.1142.peg.1045

83. L-Lactate Reversible Transport via Proton Symport
   H+ [extracellular space] + (S)-lactate [extracellular space] ⇌ H+ [cytosol] + (S)-lactate [cytosol]
   Genes: g.1142.peg.2175 or g.1142.peg.1315

84. na1[c]/malate symporter
   (S)-malate(2-) [extracellular space] + Sodium [extracellular space] ⇌ (S)-malate(2-) [cytosol] + Sodium [cytosol]
   Genes: g.1142.peg.2043

85. maltohexaose transport via ABC system
   ATP [cytosol] + H2O [cytosol] + Maltohexaose [extracellular space] → ADP [cytosol] + H+ [cytosol] + Maltohexaose [cytosol] + phosphate [cytosol]
   Genes: g.1142.peg.1804 or g.1142.peg.1683

86. Maltotriose transport via ABC system, EC 3.6.3
   ATP [cytosol] + H2O [cytosol] + maltotriose [extracellular space] → ADP [cytosol] + H+ [cytosol] + maltotriose [cytosol] + phosphate [cytosol]
   Genes: g.1142.peg.1683 and unknown gene and g.1142.peg.1804 and unknown gene

87. maltose transport via ABC system, EC 3.6.3.19
   ATP [cytosol] + H2O [cytosol] + Maltose [extracellular space] → ADP [cytosol] + H+ [cytosol] + Maltose [cytosol] + phosphate [cytosol]
   Genes: g.1142.peg.1683 or (unknown gene and g.1142.peg.1804 and unknown gene)

88. maltose transport via PEP:Pyr PTS
   Maltose [extracellular space] + Phosphoenolpyruvate [cytosol] → Maltose 6-phosphate [cytosol] + pyruvate [cytosol]
   Genes: unknown gene and g.1142.peg.45 and g.1142.peg.315 and unknown gene

89. L malate transport in via proton symport
   H+ [extracellular space] + (S)-malate(2-) [extracellular space] → H+ [cytosol] + (S)-malate(2-) [cytosol]
   Genes: g.1142.peg.2043

90. mannose transport via ABC transporter
   ATP [cytosol] + H2O [cytosol] + D-Mannose [extracellular space] → ADP [cytosol] + H+ [cytosol] + D-Mannose [cytosol] + phosphate [cytosol]

91. D-mannose transport in via proton symport reversible
   H+ [extracellular space] + D-Mannose [extracellular space] ⇌ H+ [cytosol] + D-Mannose [cytosol]
   Genes: g.1142.peg.1162

92. D-mannose transport via PEP:Pyr PTS
   D-Mannose [extracellular space] + Phosphoenolpyruvate [cytosol] → D-Mannose 6-phosphate [cytosol] + pyruvate [cytosol]
   Genes: unknown genes and g.1142.peg.315 and unknown gene and g.1142.peg.45

93. L-methionyl-L-alanine transport via ABC system
   ATP [cytosol] + H2O [cytosol] + L-methionyl-L-alanine [extracellular space] → ADP [cytosol] + H+ [cytosol] + L-methionyl-L-alanine [cytosol] + phosphate [cytosol]
   Genes: (g.1142.peg.1802 or g.1142.peg.2273) or g.1142.peg.1894 or (g.1142.peg.1389 or g.1142.peg.2137) or (g.1142.peg.2129 or g.1142.peg.1776)

94. D-methionine transport via ABC system
   ATP [cytosol] + H2O [cytosol] + D-Methionine [extracellular space] → ADP [cytosol] + H+ [cytosol] + D-Methionine [cytosol] + phosphate [cytosol]
   Genes: unknown gene and g.1142.peg.220 and g.1142.peg.413

95. L-methionine S-oxide transport via ABC system
   ATP [cytosol] + H2O [cytosol] + L-Methionine Sulfoxide [extracellular space] → ADP [cytosol] + H+ [cytosol] + L-Methionine Sulfoxide [cytosol] + phosphate [cytosol]
   Genes: unknown gene and g.1142.peg.220 and g.1142.peg.413

96. L-methionine-S-oxide reductase, reversible
   L-Methionine Sulfoxide + Reduced thioredoxin ⇌ H2O + L-methionine + Oxidized thioredoxin  (cytosol)
   Genes: g.1142.peg.365

97. L-methionine reversible transport via proton symport
   H+ [extracellular space] + L-methionine [extracellular space] ⇌ H+ [cytosol] + L-methionine [cytosol]

98. L-methionine R-oxide transport via ABC system
   ATP [cytosol] + H2O [cytosol] + L-methionine-R-sulfoxide [extracellular space] → ADP [cytosol] + H+ [cytosol] + L-methionine-R-sulfoxide [cytosol] + phosphate [cytosol]
   Genes: unknown gene and g.1142.peg.413 and g.1142.peg.220

99. L-methionine transport via ABC system
   ATP [cytosol] + H2O [cytosol] + L-methionine [extracellular space] → ADP [cytosol] + H+ [cytosol] + L-methionine [cytosol] + phosphate [cytosol]
   Genes: g.1142.peg.413 and g.1142.peg.220 and unknown gene

100. Menaquinone Secretion/ Uptake (Menaquinone 8)
   Menaquinone 8 [cytosol] ⇌ Menaquinone 8 [extracellular space]

101. mannitol transport via PEP:Pyr PTS
   D-Mannitol [extracellular space] + Phosphoenolpyruvate [cytosol] → D-Mannitol 1-phosphate [cytosol] + pyruvate [cytosol]
   Genes: unknown gene and g.1142.peg.45 and unknown gene and g.1142.peg.315 and unknown gene

102. manganese transport via ABC system, EC 3.6.3.35
   ATP [cytosol] + H2O [cytosol] + Mn2+ [extracellular space] → ADP [cytosol] + H+ [cytosol] + Mn2+ [cytosol] + phosphate [cytosol]
   Genes: g.1142.peg.277 and g.1142.peg.905 and unknown genes

103. Nicotinic acid transport by proton symport reversible
   H+ [cytosol] + Nicotinate [cytosol] ⇌ H+ [extracellular space] + Nicotinate [extracellular space]

104. sodium transport out via proton antiport
   H+ [extracellular space] + Sodium [cytosol] → H+ [cytosol] + Sodium [extracellular space]
   Genes: (g.1142.peg.1543 or g.1142.peg.968 or g.1142.peg.181) or g.1142.peg.854 or (unknown gene and g.1142.peg.854)

105. Transport of Ammonium ion
   Ammonium [extracellular space] ⇌ Ammonium [cytosol]
   Genes: g.1142.peg.405

106. nickel transport via ABC system, EC 3.6.3.24
   ATP [cytosol] + H2O [cytosol] + nickel [extracellular space] → ADP [cytosol] + H+ [cytosol] + nickel [cytosol] + phosphate [cytosol]
   Genes: g.1142.peg.1174

107. O2 Transport (Diffusion)
   O2 [extracellular space] ⇌ O2 [cytosol]
   Genes: unknown gene

108. Octadecanoate transport via proton symport
   H+ [extracellular space] + octadecanoate (n-C18:0) [extracellular space] → H+ [cytosol] + octadecanoate (n-C18:0) [cytosol]
   Genes: unknown gene

109. Lead (Pb+2) ABC transporter
   ATP [cytosol] + H2O [cytosol] + Lead [cytosol] → ADP [cytosol] + H+ [cytosol] + Lead [extracellular space] + phosphate [cytosol]
   Genes: g.1142.peg.523

110. L-phenylalanine reversible transport via proton symport
   H+ [extracellular space] + L-phenylalanine [extracellular space] ⇌ H+ [cytosol] + L-phenylalanine [cytosol]

111. phosphate transport via ABC system, EC 3.6.3.27
   ATP [cytosol] + H2O [cytosol] + phosphate [extracellular space] → ADP [cytosol] + H+ [cytosol] + 2 phosphate [cytosol]
   Genes: g.1142.peg.1963 and g.1142.peg.1940 and g.1142.peg.1105 and g.1142.peg.1057

112. Transport of Orthophosphate
   H+ [extracellular space] + phosphate [extracellular space] ⇌ H+ [cytosol] + phosphate [cytosol]
   Genes: g.1142.peg.1702 or g.1142.peg.1154

113. Diphosphate export via proton symport
   H+ [cytosol] + Diphosphate [cytosol] → H+ [extracellular space] + Diphosphate [extracellular space]
   Genes: g.1142.peg.1702 or g.1142.peg.1154

114. Transport of Proline via Pat4
   L-proline [extracellular space] ⇌ L-proline [cytosol]
   Genes: g.1142.peg.1301 or g.1142.peg.1317

115. L proline transport in via proton symport
   H+ [extracellular space] + L-proline [extracellular space] → H+ [cytosol] + L-proline [cytosol]
   Genes: g.1142.peg.1301 or g.1142.peg.1317

116. Pyridoxamine transport via ECF transporter
   ATP [cytosol] + H2O [cytosol] + Pyridoxamine [extracellular space] → ADP [cytosol] + H+ [cytosol] + phosphate [cytosol] + Pyridoxamine [cytosol]

117. Pyridoxine transport via ECF transporter
   ATP [cytosol] + H2O [cytosol] + Pyridoxine [extracellular space] → ADP [cytosol] + H+ [cytosol] + phosphate [cytosol] + Pyridoxine [cytosol]

118. Pyridoxal transport via ECF transporter
   ATP [cytosol] + H2O [cytosol] + Pyridoxal [extracellular space] → ADP [cytosol] + H+ [cytosol] + phosphate [cytosol] + Pyridoxal [cytosol]

119. Ubiquinone-8 uptake via ABC transporter
   ATP [cytosol] + H2O [cytosol] + Ubiquinone-8 [extracellular space] → ADP [cytosol] + H+ [cytosol] + phosphate [cytosol] + Ubiquinone-8 [cytosol]

120. salicin transport via PEP:Pyr PTS
   Phosphoenolpyruvate [cytosol] + Salicin [extracellular space] → pyruvate [cytosol] + Salicin 6-phosphate [cytosol]
   Genes: unknown genes and g.1142.peg.45 and g.1142.peg.315

121. D sorbitol transport via PEPPyr PTS
   Phosphoenolpyruvate [cytosol] + D-glucitol [extracellular space] → pyruvate [cytosol] + D-Sorbitol 6-phosphate [cytosol]
   Genes: g.1142.peg.315 and unknown gene and g.1142.peg.45 and unknown genes

122. L-serine reversible transport via proton symport
   H+ [extracellular space] + L-serine [extracellular space] ⇌ H+ [cytosol] + L-serine [cytosol]
   Genes: g.1142.peg.1279

123. Siroheme transport via ABC system
   ATP [cytosol] + H2O [cytosol] + Siroheme [extracellular space] → ADP [cytosol] + H+ [cytosol] + phosphate [cytosol] + Siroheme [cytosol]

124. sulfate transport in via proton symport
   H+ [extracellular space] + sulfate [extracellular space] ⇌ H+ [cytosol] + sulfate [cytosol]

125. spermidine transport via ABC system, EC 3.6.3.31
   ATP [cytosol] + H2O [cytosol] + Spermidine [extracellular space] → ADP [cytosol] + H+ [cytosol] + phosphate [cytosol] + Spermidine [cytosol]
   Genes: unknown gene

126. succinate transport via proton symport
   H+ [extracellular space] + Succinate [extracellular space] ⇌ H+ [cytosol] + Succinate [cytosol]

127. sucrose transport via PEP:Pyr PTS
   Phosphoenolpyruvate [cytosol] + Sucrose [extracellular space] → pyruvate [cytosol] + Sucrose 6-phosphate [cytosol]
   Genes: unknown genes and g.1142.peg.45 and g.1142.peg.315

128. sulfate transport via ABC system, EC 3.6.3.25
   ATP [cytosol] + H2O [cytosol] + sulfate [extracellular space] → ADP [cytosol] + H+ [cytosol] + phosphate [cytosol] + sulfate [cytosol]
   Genes: g.1142.peg.1152

129. thiamine transport via ABC system
   ATP [cytosol] + H2O [cytosol] + Thiamin [extracellular space] → ADP [cytosol] + H+ [cytosol] + phosphate [cytosol] + Thiamin [cytosol]
   Genes: unknown gene and g.1142.peg.1276 and g.1142.peg.1136

130. L-threonine reversible transport via proton symport
   H+ [extracellular space] + L-threonine [extracellular space] ⇌ H+ [cytosol] + L-threonine [cytosol]

131. trehalose transport via PEP:Pyr PTS, EC 2.7.1.69
   Phosphoenolpyruvate [cytosol] + Trehalose [extracellular space] → pyruvate [cytosol] + alpha,alpha-Trehalose 6-phosphate [cytosol]
   Genes: g.1142.peg.45 and unknown genes and g.1142.peg.315

132. L-tryptophan reversible transport via proton symport
   H+ [extracellular space] + L-tryptophan [extracellular space] ⇌ H+ [cytosol] + L-tryptophan [cytosol]
   Genes: unknown gene

133. Tetradecanoate transport via proton symport
   H+ [extracellular space] + tetradecanoate (n-C14:0) [extracellular space] → H+ [cytosol] + tetradecanoate (n-C14:0) [cytosol]
   Genes: unknown gene

134. L-tyrosine reversible transport via proton symport
   H+ [extracellular space] + L-tyrosine [extracellular space] ⇌ H+ [cytosol] + L-tyrosine [cytosol]

135. uracil transport in via proton symport
   H+ [extracellular space] + uracil [extracellular space] → H+ [cytosol] + uracil [cytosol]
   Genes: g.1142.peg.1654

136. L-valine reversible transport via proton symport
   H+ [extracellular space] + L-valine [extracellular space] ⇌ H+ [cytosol] + L-valine [cytosol]

137. xanthine transport in via proton symport
   H+ [extracellular space] + Xanthine [extracellular space] → H+ [cytosol] + Xanthine [cytosol]
   Genes: g.1142.peg.1612 or g.1142.peg.399 or g.1142.peg.1983

138. Major Facilitator (Mfs) Tcdb:2.A.18.6.3
   L-glutamate(1-) [extracellular space] + Sodium [extracellular space] → L-glutamate(1-) [cytosol] + Sodium [cytosol]
   Genes: g.1142.peg.60

139. Major Facilitator(MFS) TCDB:2.A.1.14.6
   Chloride [extracellular space] ⇌ Chloride [cytosol]
   Genes: unknown gene

140. Copper transport via ABC system, EC 3.6.3.4
   ATP [cytosol] + Cu2+ [extracellular space] + H2O [cytosol] → ADP [cytosol] + Cu2+ [cytosol] + H+ [cytosol] + phosphate [cytosol]
   Genes: g.1142.peg.523

141. Copper export via ATPase, EC 3.6.3, 3.6.3.4
   ATP [cytosol] + Cu2+ [cytosol] + H2O [cytosol] → ADP [cytosol] + Cu2+ [extracellular space] + H+ [cytosol] + phosphate [cytosol]
   Genes: g.1142.peg.523

142. magnesium transport via ABC system, EC 3.6.3.2
   ATP [cytosol] + H2O [cytosol] + magnesium [extracellular space] → ADP [cytosol] + H+ [cytosol] + magnesium [cytosol] + phosphate [cytosol]
   Genes: unknown gene

143. magnesium transport in/out via permease (no H+)
   magnesium [cytosol] ⇌ magnesium [extracellular space]
   Genes: g.1142.peg.2224

144. propionate transporter, irreversible
   propionate [cytosol] → propionate [extracellular space]

145. propionate transport in via proton symport irreversible
   H+ [extracellular space] + propionate [extracellular space] → H+ [cytosol] + propionate [cytosol]

146. Propionate transport via proton symport reversible
   H+ [cytosol] + propionate [cytosol] ⇌ H+ [extracellular space] + propionate [extracellular space]

Genes: g.1142.peg.1713, g.1142.peg.1355, g.1142.peg.45, g.1142.peg.315, g.1142.peg.2043, g.1142.peg.1802, g.1142.peg.2273, g.1142.peg.1894, g.1142.peg.1389, g.1142.peg.2137, g.1142.peg.2129, g.1142.peg.1776, g.1142.peg.984, g.1142.peg.523, g.1142.peg.2260, g.1142.peg.123, g.1142.peg.1913, g.1142.peg.2224, g.1142.peg.1279, g.1142.peg.1864, g.1142.peg.927, g.1142.peg.337, g.1142.peg.1161, g.1142.peg.641, g.1142.peg.1162, g.1142.peg.60, g.1142.peg.1906, g.1142.peg.1122, g.1142.peg.419, g.1142.peg.851, g.1142.peg.543, g.1142.peg.2238, g.1142.peg.1074, g.1142.peg.454, g.1142.peg.1791, g.1142.peg.55, g.1142.peg.556, g.1142.peg.794, g.1142.peg.1045, g.1142.peg.2175, g.1142.peg.1315, g.1142.peg.1804, g.1142.peg.1683, g.1142.peg.220, g.1142.peg.413, g.1142.peg.365, g.1142.peg.277, g.1142.peg.905, g.1142.peg.1543, g.1142.peg.968, g.1142.peg.181, g.1142.peg.854, g.1142.peg.405, g.1142.peg.1174, g.1142.peg.1963, g.1142.peg.1940, g.1142.peg.1105, g.1142.peg.1057, g.1142.peg.1702, g.1142.peg.1154, g.1142.peg.1301, g.1142.peg.1317, g.1142.peg.1152, g.1142.peg.1276, g.1142.peg.1136, g.1142.peg.1654, g.1142.peg.1612, g.1142.peg.399, g.1142.peg.1983, g.1142.peg.2053, g.1142.peg.2277, g.1142.peg.2229